Galactose metabolism in Haemophilus influenzae R2846
Subsystem of 262727.7 (emmamglass/PATHGENN), a genome-scale metabolic model of Haemophilus influenzae R2846. It holds 7 reactions and 5 genes.
The model file names no subsystems; reactions are grouped by the subsystem or pathway that their identifiers have in BiGG, VMH, KEGG or MetaCyc, so a group may be only a fragment of its pathway.
The model names genes by KEGG entries, such as hie:R2846_1508. These are probably homologs, not this organism's own genes.

reaction | equation | compartment | EC | gene rule | PMID
ATP:D-galactose 1-phosphotransferase | Galactose + ATP ⇌ D-Galactose 1-phosphate + ADP + H+ | cytosol | 2.7.1.6 | hie:R2846_1508 | -
UDPglucose:alpha-D-galactose-1-phosphate uridylyltransferase | UDP-glucose + D-Galactose 1-phosphate ⇌ UDP-galactose + Glucose-1-phosphate | cytosol | 2.7.7.12 | hie:R2846_1507 | -
4-epimerase | UDP-glucose ⇌ UDP-galactose | cytosol | 5.1.3.2 | chy:CHY_0545 or hie:R2846_0226 | -
CTP:D-Tagatose 6-phosphate 1-phosphotransferase | D-Tagatose 6-phosphate + CTP ⇌ D-Tagatose 1,6-biphosphate + H+ + CDP | cytosol | 2.7.1.11 | hie:R2846_1329 | -
ITP:D-Tagatose 6-phosphate 1-phosphotransferase | ITP + D-Tagatose 6-phosphate ⇌ H+ + IDP + D-Tagatose 1,6-biphosphate | cytosol | 2.7.1.11 | hie:R2846_1329 | -
UTP:D-Tagatose 6-phosphate 1-phosphotransferase | UTP + D-Tagatose 6-phosphate ⇌ UDP + H+ + D-Tagatose 1,6-biphosphate | cytosol | 2.7.1.11 | hie:R2846_1329 | -
ATP:D-tagatose-6-phosphate 1-phosphotransferase | ATP + D-Tagatose 6-phosphate ⇌ ADP + H+ + D-Tagatose 1,6-biphosphate | cytosol | 2.7.1.11, 2.7.1.144, 2.7.1.56 | hie:R2846_1329 | -

Genes: hie:R2846_1508, hie:R2846_1507, chy:CHY_0545, hie:R2846_0226, hie:R2846_1329